Glycerolipid and Glycerophospholipid Metabolism in Bacteria in an organism or community that the file does not name
Subsystem of TBepimetabat3475Balanced (celawson87/reverseEcology), a genome-scale metabolic model of an organism or community that the file does not name. It holds 26 reactions and 4 genes.

- 1,2-diisohexadecanoyl-sn-glycerol 3-phosphate + CTP ⇌ PPi + CDP-1,2-diisohexadecanoylglycerol in the cytoplasm. isohexadecanoyl-phosphatidate cytidylyltransferase (EC 2.7.7.41), encoded by kb|g.236063.CDS.320.
- CDP-1,2-diisohexadecanoylglycerol + Glycerol-3-phosphate ⇌ CMP + Diisohexadecanoylphosphatidylglycerophosphate in the cytoplasm. isohexadecanoyl-CDPdiacylglycerol:sn-glycerol-3-phosphate 3-phosphatidyltransferase (EC 2.7.8.5), encoded by kb|g.236063.CDS.188 or kb|g.236063.CDS.441 or kb|g.236063.CDS.558.
- CTP + 1,2-dioctadecanoyl-sn-glycerol 3-phosphate ⇌ PPi + CDP-1,2-dioctadecanoylglycerol in the cytoplasm. CDP-diacylglycerol synthetase (n-C18:0) (EC 2.7.7.41), encoded by kb|g.236063.CDS.320.
- Glycerol-3-phosphate + CDP-1,2-dioctadecanoylglycerol ⇌ CMP + Phosphatidylglycerophosphate dioctadecanoyl in the cytoplasm. Phosphatidylglycerol synthase (n-C18:0) (EC 2.7.8.5), encoded by kb|g.236063.CDS.188 or kb|g.236063.CDS.441 or kb|g.236063.CDS.558.
- 1,2-dianteisoheptadecanoyl-sn-glycerol 3-phosphate + CTP ⇌ PPi + CDP-1,2-dianteisoheptadecanoylglycerol in the cytoplasm. anteisoheptadecanoyl-phosphatidate cytidylyltransferase (EC 2.7.7.41), encoded by kb|g.236063.CDS.320.
- Glycerol-3-phosphate + CDP-1,2-dianteisoheptadecanoylglycerol ⇌ CMP + Dianteisoheptadecanoylphosphatidylglycerophosphate in the cytoplasm. anteisoheptadecanoyl-CDPdiacylglycerol:sn-glycerol-3-phosphate 3-phosphatidyltransferase (EC 2.7.8.5), encoded by kb|g.236063.CDS.188 or kb|g.236063.CDS.441 or kb|g.236063.CDS.558.
- CTP + 1,2-ditetradec-7-enoyl-sn-glycerol 3-phosphate ⇌ PPi + CDP-1,2-ditetradec-7-enoylglycerol in the cytoplasm. CDP-diacylglycerol synthetase (n-C14:1) (EC 2.7.7.41), encoded by kb|g.236063.CDS.320.
- Glycerol-3-phosphate + CDP-1,2-ditetradec-7-enoylglycerol ⇌ CMP + Phosphatidylglycerophosphate ditetradec-7-enoyl in the cytoplasm. Phosphatidylglycerol synthase (n-C14:1) (EC 2.7.8.5), encoded by kb|g.236063.CDS.188 or kb|g.236063.CDS.441 or kb|g.236063.CDS.558.
- CTP + 1,2-dihexadecanoyl-sn-glycerol 3-phosphate ⇌ PPi + CDP-1,2-dihexadecanoylglycerol in the cytoplasm. CDP-diacylglycerol synthetase (n-C16:0) (EC 2.7.7.41), encoded by kb|g.236063.CDS.320.
- Glycerol-3-phosphate + CDP-1,2-dihexadecanoylglycerol ⇌ CMP + Phosphatidylglycerophosphate dihexadecanoyl in the cytoplasm. Phosphatidylglycerol synthase (n-C16:0) (EC 2.7.8.5), encoded by kb|g.236063.CDS.188 or kb|g.236063.CDS.441 or kb|g.236063.CDS.558.
- CTP + 1,2-dioctadec-11-enoyl-sn-glycerol 3-phosphate ⇌ PPi + CDP-1,2-dioctadec-11-enoylglycerol in the cytoplasm. CDP-diacylglycerol synthetase (n-C18:1) (EC 2.7.7.41), encoded by kb|g.236063.CDS.320.
- Glycerol-3-phosphate + CDP-1,2-dioctadec-11-enoylglycerol ⇌ CMP + Phosphatidylglycerophosphate dioctadec-11-enoyl in the cytoplasm. Phosphatidylglycerol synthase (n-C18:1) (EC 2.7.8.5), encoded by kb|g.236063.CDS.188 or kb|g.236063.CDS.441 or kb|g.236063.CDS.558.
- CTP + 1,2-diisotetradecanoyl-sn-glycerol 3-phosphate ⇌ PPi + CDP-1,2-diisotetradecanoylglycerol in the cytoplasm. isotetradecanoyl-phosphatidate cytidylyltransferase (EC 2.7.7.41), encoded by kb|g.236063.CDS.320.
- Glycerol-3-phosphate + CDP-1,2-diisotetradecanoylglycerol ⇌ CMP + Diisotetradecanoylphosphatidylglycerophosphate in the cytoplasm. isotetradecanoyl-CDPdiacylglycerol:sn-glycerol-3-phosphate 3-phosphatidyltransferase (EC 2.7.8.5), encoded by kb|g.236063.CDS.188 or kb|g.236063.CDS.441 or kb|g.236063.CDS.558.
- CTP + 1,2-ditetradecanoyl-sn-glycerol 3-phosphate ⇌ PPi + CDP-1,2-ditetradecanoylglycerol in the cytoplasm. CDP-diacylglycerol synthetase (n-C14:0) (EC 2.7.7.41), encoded by kb|g.236063.CDS.320.
- Glycerol-3-phosphate + CDP-1,2-ditetradecanoylglycerol ⇌ CMP + Phosphatidylglycerophosphate ditetradecanoyl in the cytoplasm. Phosphatidylglycerol synthase (n-C14:0) (EC 2.7.8.5), encoded by kb|g.236063.CDS.188 or kb|g.236063.CDS.441 or kb|g.236063.CDS.558.
- CTP + 1,2-diisopentadecanoyl-sn-glycerol 3-phosphate ⇌ PPi + CDP-1,2-diisopentadecanoylglycerol in the cytoplasm. isopentadecanoyl-phosphatidate cytidylyltransferase (EC 2.7.7.41), encoded by kb|g.236063.CDS.320.
- Glycerol-3-phosphate + CDP-1,2-diisopentadecanoylglycerol ⇌ CMP + Diisopentadecanoylphosphatidylglycerophosphate in the cytoplasm. isopentadecanoyl-CDPdiacylglycerol:sn-glycerol-3-phosphate 3-phosphatidyltransferase (EC 2.7.8.5), encoded by kb|g.236063.CDS.188 or kb|g.236063.CDS.441 or kb|g.236063.CDS.558.
- CTP + 1,2-didodecanoyl-sn-glycerol 3-phosphate ⇌ PPi + CDP-1,2-didodecanoylglycerol in the cytoplasm. CDP-diacylglycerol synthetase (n-C12:0) (EC 2.7.7.41), encoded by kb|g.236063.CDS.320.
- Glycerol-3-phosphate + CDP-1,2-didodecanoylglycerol ⇌ CMP + Phosphatidylglycerophosphate didodecanoyl in the cytoplasm. Phosphatidylglycerol synthase (n-C12:0) (EC 2.7.8.5), encoded by kb|g.236063.CDS.188 or kb|g.236063.CDS.441 or kb|g.236063.CDS.558.
- CTP + 1,2-dianteisopentadecanoyl-sn-glycerol 3-phosphate ⇌ PPi + CDP-1,2-dianteisopentadecanoylglycerol in the cytoplasm. anteisopentadecanoyl-phosphatidate cytidylyltransferase (EC 2.7.7.41), encoded by kb|g.236063.CDS.320.
- Glycerol-3-phosphate + CDP-1,2-dianteisopentadecanoylglycerol ⇌ CMP + Dianteisopentadecanoylphosphatidylglycerophosphate in the cytoplasm. anteisopentadecanoyl-CDPdiacylglycerol:sn-glycerol-3-phosphate 3-phosphatidyltransferase (EC 2.7.8.5), encoded by kb|g.236063.CDS.188 or kb|g.236063.CDS.441 or kb|g.236063.CDS.558.
- CTP + 1,2-dihexadec-9-enoyl-sn-glycerol 3-phosphate ⇌ PPi + CDP-1,2-dihexadec-9-enoylglycerol in the cytoplasm. CDP-diacylglycerol synthetase (n-C16:1) (EC 2.7.7.41), encoded by kb|g.236063.CDS.320.
- Glycerol-3-phosphate + CDP-1,2-dihexadec-9-enoylglycerol ⇌ CMP + Phosphatidylglycerophosphate dihexadec-9-enoyl in the cytoplasm. Phosphatidylglycerol synthase (n-C16:1) (EC 2.7.8.5), encoded by kb|g.236063.CDS.188 or kb|g.236063.CDS.441 or kb|g.236063.CDS.558.
- CTP + 1,2-diisoheptadecanoyl-sn-glycerol 3-phosphate ⇌ PPi + CDP-1,2-diisoheptadecanoylglycerol in the cytoplasm. isoheptadecanoyl-phosphatidate cytidylyltransferase (EC 2.7.7.41), encoded by kb|g.236063.CDS.320.
- CDP-1,2-diisoheptadecanoylglycerol + Glycerol-3-phosphate ⇌ Diisoheptadecanoylphosphatidylglycerophosphate + CMP in the cytoplasm. isoheptadecanoyl-CDPdiacylglycerol:sn-glycerol-3-phosphate 3-phosphatidyltransferase (EC 2.7.8.5), encoded by kb|g.236063.CDS.188 or kb|g.236063.CDS.441 or kb|g.236063.CDS.558.